One subsystem of NL_bin_6_pep (JianfengLiu1/Biohydrogen_GEMs_iMeta), a genome-scale metabolic model of an organism or community that the file does not name: 11 reactions and 6 genes.
The model file names no subsystems; reactions are grouped by the subsystem or pathway that their identifiers have in BiGG, VMH, KEGG or MetaCyc, so a group may be only a fragment of its pathway.

- Acetaldehyde [extracellular space] ⇌ Acetaldehyde [cytosol]. Acetaldehyde reversible transport, spontaneous (no gene).
- CO2 [extracellular space] ⇌ CO2 [cytosol]. CO2 transporter via diffusion, spontaneous (no gene).
- Fe2+ [extracellular space] → Fe2+ [cytosol]. Iron  II  transport, encoded by NL_bin_6_GM000358 or NL_bin_6_GM000507 or NL_bin_6_GM001457.
- Guanine [extracellular space] ⇌ Guanine [cytosol]. Guanine transport, encoded by NL_bin_6_GM000914.
- H2O [extracellular space] ⇌ H2O [cytosol]. H2O transport via diffusion, spontaneous (no gene).
- H+ [extracellular space] + Potassium [extracellular space] → H+ [cytosol] + Potassium [cytosol]. Potassium reversible transport  via proton symport, encoded by NL_bin_6_GM001363 or NL_bin_6_GM001364.
- Ornithine [cytosol] + Putrescine [extracellular space] ⇌ Ornithine [extracellular space] + Putrescine [cytosol]. Putrescine/ornithine antiporter, no gene assigned.
- Thymine [extracellular space] ⇌ Thymine [cytosol]. Thymine reversible transport via facilated diffusion, encoded by NL_bin_6_GM000914.
- Uracil [extracellular space] ⇌ Uracil [cytosol]. Uracil transport via facilated diffusion, encoded by NL_bin_6_GM000914.
Boundary reactions, extracellular space, both ways: Octadecenoate (n-C18:1); Pyridoxine.

Subsystem: Transport, extracellular